ubiquinol-9 biosynthesis (prokaryotic) in an organism or community that the file does not name
Subsystem of bin_169 (David-Lee86/min-com-choc), a genome-scale metabolic model of an organism or community that the file does not name. It holds 8 reactions and 6 genes.

1. solanesyl-diphosphate:4-hydroxybenzoate nonaprenyltransferase (2.5.1.39-RXN)
   all-trans-nonaprenyl diphosphate + 4-Hydroxybenzoate → 4-hydroxy-3-nonaprenylbenzoate + diphosphate  (cytosol)
   Genes: bin_169_contig60_56953_57819_+

2. Phenylacrylic acid decarboxylase (RXN-9238)
   4-hydroxy-3-nonaprenylbenzoate + H+ → 2-nonaprenylphenol + CO2  (cytosol)
   Genes: (bin_169_contig66_37297_38757_+) or (bin_169_contig47_11393_12877_-)

3. RXN-9239
   2-nonaprenylphenol + dioxygen + NADPH + H+ → 3-(all-trans-nonaprenyl)benzene-1,2-diol + H2O + NADP+  (cytosol)

4. RXN-9240
   S-adenosyl-L-methionine + 3-(all-trans-nonaprenyl)benzene-1,2-diol → H+ + 2-methoxy-6-(all-trans-nonaprenyl)phenol + S-adenosyl-L-homocysteine  (cytosol)
   Genes: bin_169_contig50_31290_32015_+

5. RXN-9241
   2-methoxy-6-(all-trans-nonaprenyl)phenol + dioxygen + NADPH + H+ → 2-methoxy-6-all trans-nonaprenyl-1,4-benzoquinol + H2O + NADP+  (cytosol)

6. RXN-9242
   S-adenosyl-L-methionine + 2-methoxy-6-all trans-nonaprenyl-1,4-benzoquinol → H+ + 6-methoxy-3-methyl-2-all-trans-nonaprenyl-1,4-benzoquinol + S-adenosyl-L-homocysteine  (cytosol)
   Genes: bin_169_contig47_19202_19978_-

7. 3-demethoxyubiquinol 3-hydroxylase (RXN-9243)
   6-methoxy-3-methyl-2-all-trans-nonaprenyl-1,4-benzoquinol + dioxygen + a reduced two electron carrier → 3-demethylubiquinol-9 + H2O + an oxidized electron carrier  (cytosol)
   Genes: bin_169_contig7_18719_19891_-

8. 2-octaprenyl-3-methyl-5-hydroxy-6-methoxy-1,4-benzoquinone methyltransferase (2.1.1.64-RXN)
   S-adenosyl-L-methionine + 3-demethylubiquinol-9 → H+ + ubiquinol-9 + S-adenosyl-L-homocysteine  (cytosol)
   Genes: bin_169_contig50_31290_32015_+